11172 (SBRG/Pseudomonas_putida_GEMs): Aromatic Compounds Degradation, Nicotinic acid pathway
Organism: an organism or community that the file does not name
6 reactions and 7 genes.
The model file names no subsystems; reactions are grouped by the subsystem or pathway that their identifiers have in BiGG, VMH, KEGG or MetaCyc, so a group may be only a fragment of its pathway.

1. Nicotinic acid 6 Hydroxylase
   Nicotinate + 0.5 O2 → 6-Hydroxynicotinate  (cytosol)
   Genes: PP_3947 and PP_3948

2. 6 hydroxynicotinic acid monooxygenase, EC 1.14.13.114
   6-Hydroxynicotinate + 2 H+ + NADH + O2 → CO2 + 2,5-Dihydroxypyridine + H2O + NAD+  (cytosol)
   Genes: PP_3944

3. 2 5 dihydroxypyridine dioxygenase, EC 1.13.11.9
   2,5-Dihydroxypyridine + O2 → H+ + N-Formyl maleamic acid  (cytosol)
   Genes: nicX [PP_3945]

4. N Formyl maleate deformylase, EC 3.5.1.106
   H2O + N-Formyl maleamic acid → Formate + H+ + Maleamate  (cytosol)
   Genes: PP_3943

5. Pyrazinamidase, EC 3.5.1.107
   H2O + Maleamate → Maleate + Ammonium  (cytosol)
   Genes: PP_3941

6. Maleate cis trans isomerase, EC 5.2.1.1
   Maleate ⇌ Fumarate  (cytosol)
   Genes: nicE [PP_3942]

Genes: PP_3944, nicE, PP_3947, PP_3948, PP_3943, nicX, PP_3941